MegaModel for ASV00177;seqs=186095;samples=840 from 1 members (ModelSEED/MicrobiomeNotebooks): Lipopolysaccharide biosynthesis
Organism: an organism or community that the file does not name
4 reactions and 3 genes.
The model file names no subsystems; reactions are grouped by the subsystem or pathway that their identifiers have in BiGG, VMH, KEGG or MetaCyc, so a group may be only a fragment of its pathway.

1. 3-deoxy-D-manno-octulosonic acid transferase, EC 2.4.99.13
   CMP-3-deoxy-D-manno-octulosonate + KDO-lipid IV(A) <=> CMP + KDO(2)-lipid IV(A) + proton  (cytosol)
   Genes: ADH68_RS05050

2. 3-deoxy-D-manno-octulosonic-acid 8-phosphate synthease, reversible, EC 2.5.1.55
   D-Arabinose 5-phosphate + Water + Phosphoenolpyruvate <=> 3-Deoxy-D-manno-octulosonate 8-phosphate + hydrogenphosphate  (cytosol)
   Genes: ADH68_RS09535

3. sedoheptulose 7-phosphate isomerase (reversible), EC 5.3.1.-
   Sedoheptulose 7-phosphate <=> D-Glycero-D-manno-heptose 7-phosphate  (cytosol)

4. dTDP-4-dehydrorhamnose reductase, reversible, EC 1.1.1.133
   dTDP-4-dehydro-6-deoxy-L-mannose(2-) + proton + Nicotinamide adenine dinucleotide phosphate - reduced <=> dTDP-L-rhamnose + Nicotinamide adenine dinucleotide phosphate  (cytosol)
   Genes: ADH68_RS11020

Genes: ADH68_RS05050, ADH68_RS09535, ADH68_RS11020